Path2Models BMID000000141648: D-Glutamine and D-glutamate metabolism
Organism: Corynebacterium ulcerans (strain BR-AD22)
6 reactions and 13 genes.
The model assigns no subsystems; reactions are grouped by the KEGG pathway of their KEGG reaction, so a group may be only a fragment of its pathway. Arrows are two-way because the pipeline did not curate directions.

- H(+) + ADP + phosphate + UDP-N-acetylmuramoyl-L-alanyl-D-glutamate(4-) <=> UDP-N-acetylmuramoyl-L-alaninate(3-) + ATP + D-glutamate in the intracellular. UDP-N-acetylmuramoyl-L-alanine:D-glutamate ligase(ADP-forming) (EC 6.3.2.9), encoded by CULC22_01514 or MetaCyc_GHG6_1547_MONOMER. KEGG R02783.
- L-glutamate <=> D-glutamate in the intracellular. glutamate racemase (EC 5.1.1.3), encoded by CULC22_01832 or MetaCyc_GHG6_1873_MONOMER. KEGG R00260.
- H(+) + UDP-N-acetylmuramoyl-L-alaninate(3-) + ADP + phosphate <=> ATP + L-alanine zwitterion + UDP-N-acetyl-alpha-D-muramate in the intracellular. UDP-N-acetylmuramate:L-alanine ligase (ADP-forming) (EC 6.3.2.8), encoded by CULC22_01511 or MetaCyc_GHG6_1544_MONOMER. KEGG R03193.
- H2O + L-glutamine zwitterion <=> NH4(+) + L-glutamate in the intracellular. L-Glutamine amidohydrolase (EC 1.4.1.13, 1.4.7.1, 3.5.1.2, 3.5.1.38, 4.3.3.6, 6.3.5.4, 6.3.5.5), encoded by CULC22_01568 or CULC22_01583 or MetaCyc_GHG6_1270_MONOMER or MetaCyc_GHG6_1271_MONOMER or MetaCyc_GHG6_1578_MONOMER. KEGG R00256.
- H2O + NADP(+) + L-glutamate <=> H(+) + NH4(+) + 2-oxoglutarate + NADPH in the intracellular. L-Glutamate:NADP+ oxidoreductase (deaminating) (EC 1.4.1.13, 1.4.1.2, 1.4.1.3, 1.4.1.4), encoded by CULC22_01459 or MetaCyc_GHG6_1492_MONOMER. KEGG R00248.
- H2O + NAD(+) + L-glutamate <=> H(+) + NADH(2-) + NH4(+) + 2-oxoglutarate in the intracellular. L-glutamate:NAD+ oxidoreductase (deaminating) (EC 1.4.1.2, 1.4.1.3, 1.4.1.4), encoded by CULC22_01459. KEGG R00243.

Genes: CULC22_01459, MetaCyc_GHG6_1492_MONOMER, CULC22_01511, MetaCyc_GHG6_1544_MONOMER, CULC22_01514, MetaCyc_GHG6_1547_MONOMER, CULC22_01832, MetaCyc_GHG6_1873_MONOMER, CULC22_01568, CULC22_01583, MetaCyc_GHG6_1270_MONOMER, MetaCyc_GHG6_1271_MONOMER, MetaCyc_GHG6_1578_MONOMER